Novobiocin biosynthesis in Clostridium cellulovorans (strain ATCC 35296 / DSM 3052 / OCM 3 / 743B)
Subsystem of Path2Models BMID000000141134, a genome-scale metabolic model of Clostridium cellulovorans (strain ATCC 35296 / DSM 3052 / OCM 3 / 743B). It holds 2 reactions and 7 genes.
The model assigns no subsystems; reactions are grouped by the KEGG pathway of their KEGG reaction, so a group may be only a fragment of its pathway. Arrows are two-way because the pipeline did not curate directions.

1. L-tyrosine:2-oxoglutarate aminotransferase (MNXR32524_i), EC 2.6.1.1, 2.6.1.5, 2.6.1.57, 2.6.1.9
   2-oxoglutarate + L-tyrosine zwitterion <=> 3-(4-hydroxyphenyl)pyruvate + L-glutamate  (intracellular)
   Genes: Clocel_1948 or Clocel_2059 or Clocel_3812 or Clocel_3179 or MetaCyc_GIXD_4324_MONOMER

2. Prephenate:NAD+ oxidoreductase(decarboxylating) (MNXR4402_i), EC 1.3.1.12, 1.3.1.43, 1.3.1.52
   prephenate + NAD(+) <=> NADH(2-) + CO(2) + 3-(4-hydroxyphenyl)pyruvate  (intracellular)
   Genes: Clocel_0336 or MetaCyc_GIXD_373_MONOMER